Path2Models BMID000000142004: Naphthalene degradation
Organism: Mycobacterium leprae (strain TN)
2 reactions and 1 gene.
The model assigns no subsystems; reactions are grouped by the KEGG pathway of their KEGG reaction, so a group may be only a fragment of its pathway. Arrows are two-way because the pipeline did not curate directions.

- H(+) + NADH(2-) + 1-naphthaldehyde <-> (1-naphthyl)methanol + NAD(+) in the intracellular. 1-hydroxymethylnaphthalene:NAD+ oxidoreductase (EC 1.1.1.1), encoded by ML2053. KEGG R06917.
- H(+) + NADH(2-) + 2-naphthaldehyde <-> (2-naphthyl)methanol + NAD(+) in the intracellular. (2-naphthyl)methanol:NAD+ oxidoreductase (EC 1.1.1.1, 1.1.1.90), encoded by ML2053. KEGG R06927.